Cardiolipin Biosynthesis CL(14:0/i-18:0/18:2(9Z,11Z)/i-21:0) (SMP0203992)

Organism: Homo sapiens
Category: Metabolite Pathway / Metabolic

Reactions among these elements
1. Dihydroxyacetone phosphate + NADH => Glycerol 3-phosphate + NAD; catalysed by Glycerol-3-phosphate dehydrogenase [NAD(+)], cytoplasmic (GPD1)
2. Tetradecanoyl-CoA  + Glycerol 3-phosphate => Coenzyme A + LysoPA(14:0/0:0); catalysed by Glycerol-3-phosphate acyltransferase (GPAM), glycerol-3-phosphate acyltransferase

Proteins
Glycerol-3-phosphate dehydrogenase [NAD(+)], cytoplasmic (GPD1, P21695); 1-Acyl-sn-glycerol-3-phosphate acyltransferase epsilon (AGPAT5, Q9NUQ2); Phosphatidate cytidylyltransferase 2 (CDS2, O95674); CDP-diacylglycerol--glycerol-3-phosphate 3-phosphatidyltransferase, mitochondrial (PGS1, Q32NB8); Phosphatidylglycerophosphatase and protein-tyrosine phosphatase 1 (PTPMT1, Q8WUK0); Cardiolipin synthase (CRLS1, Q9UJA2); Glycerol-3-phosphate acyltransferase

Genes in the diagram
GPAM

Metabolites
CDP-DG(18:2(9Z,11Z)/i-21:0); Coenzyme A; Cytidine monophosphate; Cytidine triphosphate; Dihydroxyacetone phosphate; Glycerol 3-phosphate; Hydrogen Ion; Isooctadecanoyl-CoA; LysoPA(14:0/0:0); NAD; NADH; PG(16:0/16:0); Phosphate; Pyrophosphate; Tetradecanoyl-CoA ; Water

Summary
Cardiolipin (CL) is an important component of the inner mitochondrial membrane where it constitutes about 20% of the total lipid composition. It is essential for the optimal function of numerous enzymes that are involved in mitochondrial energy metabolism (Wikipedia). Cardiolipin biosynthesis occurs mainly in the mitochondria, but there also exists an alternative synthesis route for CDP-diacylglycerol that takes place in the endoplasmic reticulum. This second route may supplement this pathway. All membrane-localized enzymes are coloured dark green in the image. First, dihydroxyacetone phosphate (or glycerone phosphate) from glycolysis is used by the cytosolic enzyme glycerol-3-phosphate dehydrogenase [NAD(+)] to synthesize sn-glycerol 3-phosphate. Second, the mitochondrial outer membrane enzyme glycerol-3-phosphate acyltransferase esterifies an acyl-group to the sn-1 position of sn-glycerol 3-phosphate to form 1-acyl-sn-glycerol 3-phosphate (lysophosphatidic acid or LPA). Third, the enzyme 1-acyl-sn-glycerol-3-phosphate acyltransferase converts LPA into phosphatidic acid (PA or 1,2-diacyl-sn-glycerol 3-phosphate) by esterifying an acyl-group to the sn-2 position of the glycerol backbone. PA is then transferred to the inner mitochondrial membrane to continue cardiolipin synthesis. Fourth, magnesium-dependent phosphatidate cytidylyltransferase catalyzes the conversion of PA into CDP-diacylglycerol. Fifth, CDP-diacylglycerol--glycerol-3-phosphate 3-phosphatidyltransferase synthesizes phosphatidylglycerophosphate (PGP). Sixth, phosphatidylglycerophosphatase and protein-tyrosine phosphatase dephosphorylates PGP to form phosphatidylglycerol (PG). Last, cardiolipin synthase catalyzes the synthesis of cardiolipin by transferring a phosphatidyl group from a second CDP-diacylglycerol to PG. It requires a divalent metal cation cofactor.

References
PMID 16678169, PMID 21173190, PMID 22409430, PMID 18238778, PMID 16460752, PMID 24549054, PMID 7772607, PMID 14702039, PMID 17974005